One subsystem of EMBL GEMs Vibrio genomosp F10 str ZF 129, a genome-scale metabolic model of Vibrio genomosp F10 str ZF 129: 13 reactions and 19 genes.
The model file names no subsystems; reactions are grouped by the subsystem or pathway that their identifiers have in BiGG, VMH, KEGG or MetaCyc, so a group may be only a fragment of its pathway.

- Coenzyme A + S Succinyldihydrolipoamide → Succinyl-CoA + Dihydrolipoamide in the cytosol. Oxoglutarate dehydrogenase (dihydrolipoamide S-succinyltransferase) (EC 2.3.1.61), no gene assigned.
- ATP + Coenzyme A + Succinate ⇌ ADP + Phosphate + Succinyl-CoA in the cytosol. Succinyl-CoA synthetase (ADP-forming) (EC 6.2.1.5), encoded by WP_004734209.1 and WP_017033165.1.
- Fumarate + Menaquinol 8 → Menaquinone 8 + Succinate in the cytosol. Fumarate reductase, encoded by WP_017036789.1 and WP_017036790.1 and WP_017040588.1 and WP_026026669.1.
- 2-Demethylmenaquinol 8 + Fumarate → 2-Demethylmenaquinone 8 + Succinate in the cytosol. Fumarate reductase (EC 1.3.99.1), encoded by WP_017036789.1 and WP_017036790.1 and WP_017040588.1 and WP_026026669.1.
- Fumarate + H2O ⇌ L-Malate in the cytosol. Fumarase (EC 4.2.1.2), encoded by WP_017034419.1.
- L-Malate + Nicotinamide adenine dinucleotide ⇌ H+ + Nicotinamide adenine dinucleotide - reduced + Oxaloacetate in the cytosol. Malate dehydrogenase (EC 1.1.1.37), encoded by WP_017034078.1 or WP_017034505.1.
- Acetyl-CoA + H2O + Oxaloacetate → Citrate + Coenzyme A + H+ in the cytosol. Citrate synthase (EC 2.3.3.3), encoded by WP_017033172.1.
- Citrate ⇌ Isocitrate in the cytosol. Aconitase (EC 4.2.1.3), encoded by WP_017036683.1.
- Cis-Aconitate + H2O ⇌ Isocitrate in the cytosol. Aconitase (half-reaction B, Isocitrate hydro-lyase) (EC 4.2.1.3), encoded by WP_017036683.1.
- Isocitrate + Nicotinamide adenine dinucleotide phosphate ⇌ 2-Oxoglutarate + CO2 + Nicotinamide adenine dinucleotide phosphate - reduced in the cytosol. Isocitrate dehydrogenase (NADP) (EC 1.1.1.42), encoded by WP_017041609.1.
- 2-Oxoglutarate + Coenzyme A + Nicotinamide adenine dinucleotide → CO2 + Nicotinamide adenine dinucleotide - reduced + Succinyl-CoA in the cytosol. 2-Oxogluterate dehydrogenase (EC 2.3.1.61), encoded by WP_017033166.1 and WP_017033167.1 and WP_017036666.1.
- Citrate ⇌ Cis-Aconitate + H2O in the cytosol. Aconitase (half-reaction A, Citrate hydro-lyase) (EC 4.2.1.3), encoded by WP_017036683.1.
- Flavin adenine dinucleotide reduced + Fumarate → Flavin adenine dinucleotide oxidized + Succinate in the cytosol. Succinate dehydrogenase (EC 1.3.5.1), encoded by WP_017033168.1 and WP_017033169.1 and WP_017033170.1 and WP_017033171.1.

Genes: WP_017036683.1, WP_017033166.1, WP_017033167.1, WP_017036666.1, WP_017033172.1, WP_017036789.1, WP_017036790.1, WP_017040588.1, WP_026026669.1, WP_017034419.1, WP_017041609.1, WP_017034078.1, WP_017034505.1, WP_017033168.1, WP_017033169.1, WP_017033170.1, WP_017033171.1, WP_004734209.1, WP_017033165.1

Subsystem: Citric Acid Cycle